Glycerophospholipid metabolism in Saccharomyces cerevisiae S288C (part 3 of 3)
Subsystem of The Consensus Genome-Scale Metabolic Model of Yeast (hongzhonglu/digital_cell_course), a genome-scale metabolic model of Saccharomyces cerevisiae S288C. It holds 272 reactions and 17 genes.

186. MLCL (1-16:1, 2-18:1, 4-18:1):PC (1-16:0, 2-16:1) acyltransferase, mitochondrial membrane (r_2804), EC 2.3.1.23
   monolysocardiolipin (1-16:1, 2-18:1, 4-18:1) + phosphatidylcholine (1-16:0, 2-16:1) <=> cardiolipin (1-16:1, 2-18:1, 3-16:1, 4-18:1) + 1-acylglycerophosphocholine (16:0)  (mitochondrial membrane)
   Genes: TAZ1
   Evidence: PMID 22345606

187. MLCL (1-16:1, 2-18:1, 4-18:1):PC (1-16:1, 2-16:1) acyltransferase, mitochondrial membrane (r_2805), EC 2.3.1.23
   monolysocardiolipin (1-16:1, 2-18:1, 4-18:1) + phosphatidylcholine (1-16:1, 2-16:1) <=> cardiolipin (1-16:1, 2-18:1, 3-16:1, 4-18:1) + 1-acylglycerophosphocholine (16:1)  (mitochondrial membrane)
   Genes: TAZ1
   Evidence: PMID 22345606

188. MLCL (1-16:1, 2-18:1, 4-18:1):PC (1-18:0, 2-16:1) acyltransferase, mitochondrial membrane (r_2806), EC 2.3.1.23
   monolysocardiolipin (1-16:1, 2-18:1, 4-18:1) + phosphatidylcholine (1-18:0, 2-16:1) <=> cardiolipin (1-16:1, 2-18:1, 3-16:1, 4-18:1) + 1-acylglycerophosphocholine (18:0)  (mitochondrial membrane)
   Genes: TAZ1
   Evidence: PMID 22345606

189. MLCL (1-16:1, 2-18:1, 4-18:1):PC (1-18:1, 2-16:1) acyltransferase, mitochondrial membrane (r_2807), EC 2.3.1.23
   monolysocardiolipin (1-16:1, 2-18:1, 4-18:1) + phosphatidylcholine (1-18:1, 2-16:1) <=> cardiolipin (1-16:1, 2-18:1, 3-16:1, 4-18:1) + 1-acylglycerophosphocholine (18:1)  (mitochondrial membrane)
   Genes: TAZ1
   Evidence: PMID 22345606

190. MLCL (2-18:1, 3-16:0, 4-18:1):PC (1-18:1, 2-18:1) acyltransferase, mitochondrial membrane (r_2707), EC 2.3.1.23
   monolysocardiolipin (2-18:1, 3-16:0, 4-18:1) + phosphatidylcholine (1-18:1, 2-18:1) <=> 1-acylglycerophosphocholine (18:1) + cardiolipin (1-18:1, 2-18:1, 3-16:0, 4-18:1)  (mitochondrial membrane)
   Genes: TAZ1
   Evidence: PMID 22345606

191. MLCL (2-18:1, 3-16:1, 4-18:1):PC (1-18:1, 2-18:1) acyltransferase, mitochondrial membrane (r_2715), EC 2.3.1.23
   monolysocardiolipin (2-18:1, 3-16:1, 4-18:1) + phosphatidylcholine (1-18:1, 2-18:1) <=> 1-acylglycerophosphocholine (18:1) + cardiolipin (1-18:1, 2-18:1, 3-16:1, 4-18:1)  (mitochondrial membrane)
   Genes: TAZ1
   Evidence: PMID 22345606

192. MLCL (1-16:0, 2-16:1, 4-16:1):PC (1-18:1, 2-16:1) acyltransferase, mitochondrial membrane (r_2719), EC 2.3.1.23
   monolysocardiolipin (1-16:0, 2-16:1, 4-16:1) + phosphatidylcholine (1-18:1, 2-16:1) <=> cardiolipin (1-16:0, 2-16:1, 3-16:1, 4-16:1) + 1-acylglycerophosphocholine (18:1)  (mitochondrial membrane)
   Genes: TAZ1
   Evidence: PMID 22345606

193. MLCL (1-16:0, 2-16:1, 4-16:1):PC (1-16:0, 2-16:1) acyltransferase, mitochondrial membrane (r_2716), EC 2.3.1.23
   monolysocardiolipin (1-16:0, 2-16:1, 4-16:1) + phosphatidylcholine (1-16:0, 2-16:1) <=> cardiolipin (1-16:0, 2-16:1, 3-16:1, 4-16:1) + 1-acylglycerophosphocholine (16:0)  (mitochondrial membrane)
   Genes: TAZ1
   Evidence: PMID 22345606

194. MLCL (1-16:0, 2-16:1, 4-16:1):PC (1-16:1, 2-16:1) acyltransferase, mitochondrial membrane (r_2717), EC 2.3.1.23
   monolysocardiolipin (1-16:0, 2-16:1, 4-16:1) + phosphatidylcholine (1-16:1, 2-16:1) <=> cardiolipin (1-16:0, 2-16:1, 3-16:1, 4-16:1) + 1-acylglycerophosphocholine (16:1)  (mitochondrial membrane)
   Genes: TAZ1
   Evidence: PMID 22345606

195. MLCL (1-16:0, 2-16:1, 4-16:1):PC (1-18:0, 2-16:1) acyltransferase, mitochondrial membrane (r_2718), EC 2.3.1.23
   monolysocardiolipin (1-16:0, 2-16:1, 4-16:1) + phosphatidylcholine (1-18:0, 2-16:1) <=> cardiolipin (1-16:0, 2-16:1, 3-16:1, 4-16:1) + 1-acylglycerophosphocholine (18:0)  (mitochondrial membrane)
   Genes: TAZ1
   Evidence: PMID 22345606

196. MLCL (2-18:1, 3-16:1, 4-18:1):PC (1-18:0, 2-18:1) acyltransferase, mitochondrial membrane (r_2714), EC 2.3.1.23
   monolysocardiolipin (2-18:1, 3-16:1, 4-18:1) + phosphatidylcholine (1-18:0, 2-18:1) <=> 1-acylglycerophosphocholine (18:0) + cardiolipin (1-18:1, 2-18:1, 3-16:1, 4-18:1)  (mitochondrial membrane)
   Genes: TAZ1
   Evidence: PMID 22345606

197. MLCL (1-16:0, 2-16:1, 4-16:1):PC (1-18:0, 2-18:1) acyltransferase, mitochondrial membrane (r_2722), EC 2.3.1.23
   monolysocardiolipin (1-16:0, 2-16:1, 4-16:1) + phosphatidylcholine (1-18:0, 2-18:1) <=> cardiolipin (1-16:0, 2-16:1, 3-18:1, 4-16:1) + 1-acylglycerophosphocholine (18:0)  (mitochondrial membrane)
   Genes: TAZ1
   Evidence: PMID 22345606

198. MLCL (1-16:0, 2-16:1, 4-16:1):PC (1-16:0, 2-18:1) acyltransferase, mitochondrial membrane (r_2720), EC 2.3.1.23
   monolysocardiolipin (1-16:0, 2-16:1, 4-16:1) + phosphatidylcholine (1-16:0, 2-18:1) <=> cardiolipin (1-16:0, 2-16:1, 3-18:1, 4-16:1) + 1-acylglycerophosphocholine (16:0)  (mitochondrial membrane)
   Genes: TAZ1
   Evidence: PMID 22345606

199. MLCL (1-16:0, 2-16:1, 4-16:1):PC (1-16:1, 2-18:1) acyltransferase, mitochondrial membrane (r_2721), EC 2.3.1.23
   monolysocardiolipin (1-16:0, 2-16:1, 4-16:1) + phosphatidylcholine (1-16:1, 2-18:1) <=> cardiolipin (1-16:0, 2-16:1, 3-18:1, 4-16:1) + 1-acylglycerophosphocholine (16:1)  (mitochondrial membrane)
   Genes: TAZ1
   Evidence: PMID 22345606

200. MLCL (1-16:0, 2-16:1, 4-16:1):PC (1-18:1, 2-18:1) acyltransferase, mitochondrial membrane (r_2723), EC 2.3.1.23
   monolysocardiolipin (1-16:0, 2-16:1, 4-16:1) + phosphatidylcholine (1-18:1, 2-18:1) <=> cardiolipin (1-16:0, 2-16:1, 3-18:1, 4-16:1) + 1-acylglycerophosphocholine (18:1)  (mitochondrial membrane)
   Genes: TAZ1
   Evidence: PMID 22345606

201. MLCL (1-16:0, 2-16:1, 4-18:1):PC (1-18:1, 2-16:1) acyltransferase, mitochondrial membrane (r_2727), EC 2.3.1.23
   monolysocardiolipin (1-16:0, 2-16:1, 4-18:1) + phosphatidylcholine (1-18:1, 2-16:1) <=> cardiolipin (1-16:0, 2-16:1, 3-16:1, 4-18:1) + 1-acylglycerophosphocholine (18:1)  (mitochondrial membrane)
   Genes: TAZ1
   Evidence: PMID 22345606

202. MLCL (1-16:0, 2-16:1, 4-18:1):PC (1-16:0, 2-16:1) acyltransferase, mitochondrial membrane (r_2724), EC 2.3.1.23
   monolysocardiolipin (1-16:0, 2-16:1, 4-18:1) + phosphatidylcholine (1-16:0, 2-16:1) <=> cardiolipin (1-16:0, 2-16:1, 3-16:1, 4-18:1) + 1-acylglycerophosphocholine (16:0)  (mitochondrial membrane)
   Genes: TAZ1
   Evidence: PMID 22345606

203. MLCL (1-16:0, 2-16:1, 4-18:1):PC (1-16:1, 2-16:1) acyltransferase, mitochondrial membrane (r_2725), EC 2.3.1.23
   monolysocardiolipin (1-16:0, 2-16:1, 4-18:1) + phosphatidylcholine (1-16:1, 2-16:1) <=> cardiolipin (1-16:0, 2-16:1, 3-16:1, 4-18:1) + 1-acylglycerophosphocholine (16:1)  (mitochondrial membrane)
   Genes: TAZ1
   Evidence: PMID 22345606

204. MLCL (1-16:0, 2-16:1, 4-18:1):PC (1-18:0, 2-16:1) acyltransferase, mitochondrial membrane (r_2726), EC 2.3.1.23
   monolysocardiolipin (1-16:0, 2-16:1, 4-18:1) + phosphatidylcholine (1-18:0, 2-16:1) <=> cardiolipin (1-16:0, 2-16:1, 3-16:1, 4-18:1) + 1-acylglycerophosphocholine (18:0)  (mitochondrial membrane)
   Genes: TAZ1
   Evidence: PMID 22345606

205. MLCL (1-16:0, 2-16:1, 4-18:1):PC (1-18:0, 2-18:1) acyltransferase, mitochondrial membrane (r_2730), EC 2.3.1.23
   monolysocardiolipin (1-16:0, 2-16:1, 4-18:1) + phosphatidylcholine (1-18:0, 2-18:1) <=> 1-acylglycerophosphocholine (18:0) + cardiolipin (1-16:0, 2-16:1, 3-18:1, 4-18:1)  (mitochondrial membrane)
   Genes: TAZ1
   Evidence: PMID 22345606

206. MLCL (1-16:1, 2-16:1, 4-18:1):PC (1-18:0, 2-18:1) acyltransferase, mitochondrial membrane (r_2746), EC 2.3.1.23
   monolysocardiolipin (1-16:1, 2-16:1, 4-18:1) + phosphatidylcholine (1-18:0, 2-18:1) <=> 1-acylglycerophosphocholine (18:0) + cardiolipin (1-16:1, 2-16:1, 3-18:1, 4-18:1)  (mitochondrial membrane)
   Genes: TAZ1
   Evidence: PMID 22345606

207. MLCL (1-18:0, 2-16:1, 4-16:1):PC (1-18:0, 2-16:1) acyltransferase, mitochondrial membrane (r_2750), EC 2.3.1.23
   monolysocardiolipin (1-18:0, 2-16:1, 4-16:1) + phosphatidylcholine (1-18:0, 2-16:1) <=> cardiolipin (1-18:0, 2-16:1, 3-16:1, 4-16:1) + 1-acylglycerophosphocholine (18:0)  (mitochondrial membrane)
   Genes: TAZ1
   Evidence: PMID 22345606

208. MLCL (1-18:0, 2-16:1, 4-16:1):PC (1-16:0, 2-16:1) acyltransferase, mitochondrial membrane (r_2748), EC 2.3.1.23
   monolysocardiolipin (1-18:0, 2-16:1, 4-16:1) + phosphatidylcholine (1-16:0, 2-16:1) <=> cardiolipin (1-18:0, 2-16:1, 3-16:1, 4-16:1) + 1-acylglycerophosphocholine (16:0)  (mitochondrial membrane)
   Genes: TAZ1
   Evidence: PMID 22345606

209. MLCL (1-18:0, 2-16:1, 4-16:1):PC (1-16:1, 2-16:1) acyltransferase, mitochondrial membrane (r_2749), EC 2.3.1.23
   monolysocardiolipin (1-18:0, 2-16:1, 4-16:1) + phosphatidylcholine (1-16:1, 2-16:1) <=> cardiolipin (1-18:0, 2-16:1, 3-16:1, 4-16:1) + 1-acylglycerophosphocholine (16:1)  (mitochondrial membrane)
   Genes: TAZ1
   Evidence: PMID 22345606

210. MLCL (1-18:0, 2-16:1, 4-16:1):PC (1-18:1, 2-16:1) acyltransferase, mitochondrial membrane (r_2751), EC 2.3.1.23
   monolysocardiolipin (1-18:0, 2-16:1, 4-16:1) + phosphatidylcholine (1-18:1, 2-16:1) <=> cardiolipin (1-18:0, 2-16:1, 3-16:1, 4-16:1) + 1-acylglycerophosphocholine (18:1)  (mitochondrial membrane)
   Genes: TAZ1
   Evidence: PMID 22345606

211. MLCL (1-16:0, 2-16:1, 4-18:1):PC (1-18:1, 2-18:1) acyltransferase, mitochondrial membrane (r_2731), EC 2.3.1.23
   monolysocardiolipin (1-16:0, 2-16:1, 4-18:1) + phosphatidylcholine (1-18:1, 2-18:1) <=> 1-acylglycerophosphocholine (18:1) + cardiolipin (1-16:0, 2-16:1, 3-18:1, 4-18:1)  (mitochondrial membrane)
   Genes: TAZ1
   Evidence: PMID 22345606

212. MLCL (1-16:1, 2-16:1, 4-18:1):PC (1-18:1, 2-18:1) acyltransferase, mitochondrial membrane (r_2747), EC 2.3.1.23
   monolysocardiolipin (1-16:1, 2-16:1, 4-18:1) + phosphatidylcholine (1-18:1, 2-18:1) <=> 1-acylglycerophosphocholine (18:1) + cardiolipin (1-16:1, 2-16:1, 3-18:1, 4-18:1)  (mitochondrial membrane)
   Genes: TAZ1
   Evidence: PMID 22345606

213. MLCL (1-18:0, 2-16:1, 4-16:1):PC (1-18:1, 2-18:1) acyltransferase, mitochondrial membrane (r_2755), EC 2.3.1.23
   monolysocardiolipin (1-18:0, 2-16:1, 4-16:1) + phosphatidylcholine (1-18:1, 2-18:1) <=> cardiolipin (1-18:0, 2-16:1, 3-18:1, 4-16:1) + 1-acylglycerophosphocholine (18:1)  (mitochondrial membrane)
   Genes: TAZ1
   Evidence: PMID 22345606

214. MLCL (1-18:0, 2-16:1, 4-16:1):PC (1-16:0, 2-18:1) acyltransferase, mitochondrial membrane (r_2752), EC 2.3.1.23
   monolysocardiolipin (1-18:0, 2-16:1, 4-16:1) + phosphatidylcholine (1-16:0, 2-18:1) <=> cardiolipin (1-18:0, 2-16:1, 3-18:1, 4-16:1) + 1-acylglycerophosphocholine (16:0)  (mitochondrial membrane)
   Genes: TAZ1
   Evidence: PMID 22345606

215. MLCL (1-18:0, 2-16:1, 4-16:1):PC (1-16:1, 2-18:1) acyltransferase, mitochondrial membrane (r_2753), EC 2.3.1.23
   monolysocardiolipin (1-18:0, 2-16:1, 4-16:1) + phosphatidylcholine (1-16:1, 2-18:1) <=> cardiolipin (1-18:0, 2-16:1, 3-18:1, 4-16:1) + 1-acylglycerophosphocholine (16:1)  (mitochondrial membrane)
   Genes: TAZ1
   Evidence: PMID 22345606

216. MLCL (1-18:0, 2-16:1, 4-16:1):PC (1-18:0, 2-18:1) acyltransferase, mitochondrial membrane (r_2754), EC 2.3.1.23
   monolysocardiolipin (1-18:0, 2-16:1, 4-16:1) + phosphatidylcholine (1-18:0, 2-18:1) <=> cardiolipin (1-18:0, 2-16:1, 3-18:1, 4-16:1) + 1-acylglycerophosphocholine (18:0)  (mitochondrial membrane)
   Genes: TAZ1
   Evidence: PMID 22345606

217. MLCL (1-18:0, 2-16:1, 4-18:1):PC (1-18:0, 2-16:1) acyltransferase, mitochondrial membrane (r_2758), EC 2.3.1.23
   monolysocardiolipin (1-18:0, 2-16:1, 4-18:1) + phosphatidylcholine (1-18:0, 2-16:1) <=> cardiolipin (1-18:0, 2-16:1, 3-16:1, 4-18:1) + 1-acylglycerophosphocholine (18:0)  (mitochondrial membrane)
   Genes: TAZ1
   Evidence: PMID 22345606

218. MLCL (1-18:0, 2-16:1, 4-18:1):PC (1-16:0, 2-16:1) acyltransferase, mitochondrial membrane (r_2756), EC 2.3.1.23
   monolysocardiolipin (1-18:0, 2-16:1, 4-18:1) + phosphatidylcholine (1-16:0, 2-16:1) <=> cardiolipin (1-18:0, 2-16:1, 3-16:1, 4-18:1) + 1-acylglycerophosphocholine (16:0)  (mitochondrial membrane)
   Genes: TAZ1
   Evidence: PMID 22345606

219. MLCL (1-18:0, 2-16:1, 4-18:1):PC (1-16:1, 2-16:1) acyltransferase, mitochondrial membrane (r_2757), EC 2.3.1.23
   monolysocardiolipin (1-18:0, 2-16:1, 4-18:1) + phosphatidylcholine (1-16:1, 2-16:1) <=> cardiolipin (1-18:0, 2-16:1, 3-16:1, 4-18:1) + 1-acylglycerophosphocholine (16:1)  (mitochondrial membrane)
   Genes: TAZ1
   Evidence: PMID 22345606

220. MLCL (1-18:0, 2-16:1, 4-18:1):PC (1-18:1, 2-16:1) acyltransferase, mitochondrial membrane (r_2759), EC 2.3.1.23
   monolysocardiolipin (1-18:0, 2-16:1, 4-18:1) + phosphatidylcholine (1-18:1, 2-16:1) <=> cardiolipin (1-18:0, 2-16:1, 3-16:1, 4-18:1) + 1-acylglycerophosphocholine (18:1)  (mitochondrial membrane)
   Genes: TAZ1
   Evidence: PMID 22345606

221. MLCL (1-18:0, 2-16:1, 4-18:1):PC (1-18:1, 2-18:1) acyltransferase, mitochondrial membrane (r_2763), EC 2.3.1.23
   monolysocardiolipin (1-18:0, 2-16:1, 4-18:1) + phosphatidylcholine (1-18:1, 2-18:1) <=> 1-acylglycerophosphocholine (18:1) + cardiolipin (1-18:0, 2-16:1, 3-18:1, 4-18:1)  (mitochondrial membrane)
   Genes: TAZ1
   Evidence: PMID 22345606

222. MLCL (1-18:1, 2-16:1, 4-18:1):PC (1-18:1, 2-18:1) acyltransferase, mitochondrial membrane (r_2779), EC 2.3.1.23
   monolysocardiolipin (1-18:1, 2-16:1, 4-18:1) + phosphatidylcholine (1-18:1, 2-18:1) <=> 1-acylglycerophosphocholine (18:1) + cardiolipin (1-18:1, 2-16:1, 3-18:1, 4-18:1)  (mitochondrial membrane)
   Genes: TAZ1
   Evidence: PMID 22345606

223. MLCL (1-16:0, 2-18:1, 4-16:1):PC (1-18:1, 2-16:1) acyltransferase, mitochondrial membrane (r_2783), EC 2.3.1.23
   monolysocardiolipin (1-16:0, 2-18:1, 4-16:1) + phosphatidylcholine (1-18:1, 2-16:1) <=> cardiolipin (1-16:0, 2-18:1, 3-16:1, 4-16:1) + 1-acylglycerophosphocholine (18:1)  (mitochondrial membrane)
   Genes: TAZ1
   Evidence: PMID 22345606

224. MLCL (1-16:0, 2-18:1, 4-16:1):PC (1-16:0, 2-16:1) acyltransferase, mitochondrial membrane (r_2780), EC 2.3.1.23
   monolysocardiolipin (1-16:0, 2-18:1, 4-16:1) + phosphatidylcholine (1-16:0, 2-16:1) <=> cardiolipin (1-16:0, 2-18:1, 3-16:1, 4-16:1) + 1-acylglycerophosphocholine (16:0)  (mitochondrial membrane)
   Genes: TAZ1
   Evidence: PMID 22345606

225. MLCL (1-16:0, 2-18:1, 4-16:1):PC (1-16:1, 2-16:1) acyltransferase, mitochondrial membrane (r_2781), EC 2.3.1.23
   monolysocardiolipin (1-16:0, 2-18:1, 4-16:1) + phosphatidylcholine (1-16:1, 2-16:1) <=> cardiolipin (1-16:0, 2-18:1, 3-16:1, 4-16:1) + 1-acylglycerophosphocholine (16:1)  (mitochondrial membrane)
   Genes: TAZ1
   Evidence: PMID 22345606

226. MLCL (1-16:0, 2-18:1, 4-16:1):PC (1-18:0, 2-16:1) acyltransferase, mitochondrial membrane (r_2782), EC 2.3.1.23
   monolysocardiolipin (1-16:0, 2-18:1, 4-16:1) + phosphatidylcholine (1-18:0, 2-16:1) <=> cardiolipin (1-16:0, 2-18:1, 3-16:1, 4-16:1) + 1-acylglycerophosphocholine (18:0)  (mitochondrial membrane)
   Genes: TAZ1
   Evidence: PMID 22345606

227. MLCL (1-18:0, 2-16:1, 4-18:1):PC (1-18:0, 2-18:1) acyltransferase, mitochondrial membrane (r_2762), EC 2.3.1.23
   monolysocardiolipin (1-18:0, 2-16:1, 4-18:1) + phosphatidylcholine (1-18:0, 2-18:1) <=> 1-acylglycerophosphocholine (18:0) + cardiolipin (1-18:0, 2-16:1, 3-18:1, 4-18:1)  (mitochondrial membrane)
   Genes: TAZ1
   Evidence: PMID 22345606

228. MLCL (1-18:1, 2-16:1, 4-18:1):PC (1-18:0, 2-18:1) acyltransferase, mitochondrial membrane (r_2778), EC 2.3.1.23
   monolysocardiolipin (1-18:1, 2-16:1, 4-18:1) + phosphatidylcholine (1-18:0, 2-18:1) <=> 1-acylglycerophosphocholine (18:0) + cardiolipin (1-18:1, 2-16:1, 3-18:1, 4-18:1)  (mitochondrial membrane)
   Genes: TAZ1
   Evidence: PMID 22345606

229. MLCL (1-16:0, 2-18:1, 4-16:1):PC (1-18:0, 2-18:1) acyltransferase, mitochondrial membrane (r_2786), EC 2.3.1.23
   monolysocardiolipin (1-16:0, 2-18:1, 4-16:1) + phosphatidylcholine (1-18:0, 2-18:1) <=> cardiolipin (1-16:0, 2-18:1, 3-18:1, 4-16:1) + 1-acylglycerophosphocholine (18:0)  (mitochondrial membrane)
   Genes: TAZ1
   Evidence: PMID 22345606

230. MLCL (1-16:0, 2-18:1, 4-16:1):PC (1-16:0, 2-18:1) acyltransferase, mitochondrial membrane (r_2784), EC 2.3.1.23
   monolysocardiolipin (1-16:0, 2-18:1, 4-16:1) + phosphatidylcholine (1-16:0, 2-18:1) <=> cardiolipin (1-16:0, 2-18:1, 3-18:1, 4-16:1) + 1-acylglycerophosphocholine (16:0)  (mitochondrial membrane)
   Genes: TAZ1
   Evidence: PMID 22345606

231. MLCL (1-16:0, 2-18:1, 4-16:1):PC (1-16:1, 2-18:1) acyltransferase, mitochondrial membrane (r_2785), EC 2.3.1.23
   monolysocardiolipin (1-16:0, 2-18:1, 4-16:1) + phosphatidylcholine (1-16:1, 2-18:1) <=> cardiolipin (1-16:0, 2-18:1, 3-18:1, 4-16:1) + 1-acylglycerophosphocholine (16:1)  (mitochondrial membrane)
   Genes: TAZ1
   Evidence: PMID 22345606

232. MLCL (1-16:0, 2-18:1, 4-16:1):PC (1-18:1, 2-18:1) acyltransferase, mitochondrial membrane (r_2787), EC 2.3.1.23
   monolysocardiolipin (1-16:0, 2-18:1, 4-16:1) + phosphatidylcholine (1-18:1, 2-18:1) <=> cardiolipin (1-16:0, 2-18:1, 3-18:1, 4-16:1) + 1-acylglycerophosphocholine (18:1)  (mitochondrial membrane)
   Genes: TAZ1
   Evidence: PMID 22345606

233. MLCL (1-16:0, 2-18:1, 4-18:1):PC (1-18:1, 2-16:1) acyltransferase, mitochondrial membrane (r_2791), EC 2.3.1.23
   monolysocardiolipin (1-16:0, 2-18:1, 4-18:1) + phosphatidylcholine (1-18:1, 2-16:1) <=> cardiolipin (1-16:0, 2-18:1, 3-16:1, 4-18:1) + 1-acylglycerophosphocholine (18:1)  (mitochondrial membrane)
   Genes: TAZ1
   Evidence: PMID 22345606

234. MLCL (1-16:0, 2-18:1, 4-18:1):PC (1-16:0, 2-16:1) acyltransferase, mitochondrial membrane (r_2788), EC 2.3.1.23
   monolysocardiolipin (1-16:0, 2-18:1, 4-18:1) + phosphatidylcholine (1-16:0, 2-16:1) <=> cardiolipin (1-16:0, 2-18:1, 3-16:1, 4-18:1) + 1-acylglycerophosphocholine (16:0)  (mitochondrial membrane)
   Genes: TAZ1
   Evidence: PMID 22345606

235. MLCL (1-16:0, 2-18:1, 4-18:1):PC (1-16:1, 2-16:1) acyltransferase, mitochondrial membrane (r_2789), EC 2.3.1.23
   monolysocardiolipin (1-16:0, 2-18:1, 4-18:1) + phosphatidylcholine (1-16:1, 2-16:1) <=> cardiolipin (1-16:0, 2-18:1, 3-16:1, 4-18:1) + 1-acylglycerophosphocholine (16:1)  (mitochondrial membrane)
   Genes: TAZ1
   Evidence: PMID 22345606

236. MLCL (1-16:0, 2-18:1, 4-18:1):PC (1-18:0, 2-16:1) acyltransferase, mitochondrial membrane (r_2790), EC 2.3.1.23
   monolysocardiolipin (1-16:0, 2-18:1, 4-18:1) + phosphatidylcholine (1-18:0, 2-16:1) <=> cardiolipin (1-16:0, 2-18:1, 3-16:1, 4-18:1) + 1-acylglycerophosphocholine (18:0)  (mitochondrial membrane)
   Genes: TAZ1
   Evidence: PMID 22345606

237. MLCL (1-16:0, 2-18:1, 4-18:1):PC (1-18:0, 2-18:1) acyltransferase, mitochondrial membrane (r_2794), EC 2.3.1.23
   monolysocardiolipin (1-16:0, 2-18:1, 4-18:1) + phosphatidylcholine (1-18:0, 2-18:1) <=> 1-acylglycerophosphocholine (18:0) + cardiolipin (1-16:0, 2-18:1, 3-18:1, 4-18:1)  (mitochondrial membrane)
   Genes: TAZ1
   Evidence: PMID 22345606

238. MLCL (1-16:1, 2-18:1, 4-18:1):PC (1-18:0, 2-18:1) acyltransferase, mitochondrial membrane (r_2810), EC 2.3.1.23
   monolysocardiolipin (1-16:1, 2-18:1, 4-18:1) + phosphatidylcholine (1-18:0, 2-18:1) <=> 1-acylglycerophosphocholine (18:0) + cardiolipin (1-16:1, 2-18:1, 3-18:1, 4-18:1)  (mitochondrial membrane)
   Genes: TAZ1
   Evidence: PMID 22345606

239. lysoPC acyltransferase (1-18:0, 2-16:1), mitochondrial membrane (r_2816)
   1-acylglycerophosphocholine (18:0) + palmitoleoyl-CoA(4-) => phosphatidylcholine (1-18:0, 2-16:1) + CoA  (mitochondrial membrane)

240. lysoPC acyltransferase (1-18:0, 2-18:1), mitochondrial membrane (r_2817)
   1-acylglycerophosphocholine (18:0) + oleoyl-CoA => phosphatidylcholine (1-18:0, 2-18:1) + CoA  (mitochondrial membrane)

241. MLCL (1-16:1, 2-18:1, 4-18:1):PC (1-16:0, 2-18:1) acyltransferase, mitochondrial membrane (r_2808), EC 2.3.1.23
   monolysocardiolipin (1-16:1, 2-18:1, 4-18:1) + phosphatidylcholine (1-16:0, 2-18:1) <=> 1-acylglycerophosphocholine (16:0) + cardiolipin (1-16:1, 2-18:1, 3-18:1, 4-18:1)  (mitochondrial membrane)
   Genes: TAZ1
   Evidence: PMID 22345606

242. MLCL (2-18:1, 3-16:0, 4-16:1):PC (1-16:0, 2-18:1) acyltransferase, mitochondrial membrane (r_2672), EC 2.3.1.23
   monolysocardiolipin (2-18:1, 3-16:0, 4-16:1) + phosphatidylcholine (1-16:0, 2-18:1) <=> 1-acylglycerophosphocholine (16:0) + cardiolipin (1-18:1, 2-18:1, 3-16:0, 4-16:1)  (mitochondrial membrane)
   Genes: TAZ1
   Evidence: PMID 22345606

243. MLCL (2-18:1, 3-16:1, 4-16:1):PC (1-16:0, 2-18:1) acyltransferase, mitochondrial membrane (r_2680), EC 2.3.1.23
   monolysocardiolipin (2-18:1, 3-16:1, 4-16:1) + phosphatidylcholine (1-16:0, 2-18:1) <=> 1-acylglycerophosphocholine (16:0) + cardiolipin (1-18:1, 2-18:1, 3-16:1, 4-16:1)  (mitochondrial membrane)
   Genes: TAZ1
   Evidence: PMID 22345606

244. MLCL (2-18:1, 3-18:0, 4-16:1):PC (1-16:0, 2-18:1) acyltransferase, mitochondrial membrane (r_2688), EC 2.3.1.23
   monolysocardiolipin (2-18:1, 3-18:0, 4-16:1) + phosphatidylcholine (1-16:0, 2-18:1) <=> 1-acylglycerophosphocholine (16:0) + cardiolipin (1-18:1, 2-18:1, 3-18:0, 4-16:1)  (mitochondrial membrane)
   Genes: TAZ1
   Evidence: PMID 22345606

245. MLCL (2-18:1, 3-18:1, 4-16:1):PC (1-16:0, 2-18:1) acyltransferase, mitochondrial membrane (r_2696), EC 2.3.1.23
   monolysocardiolipin (2-18:1, 3-18:1, 4-16:1) + phosphatidylcholine (1-16:0, 2-18:1) <=> 1-acylglycerophosphocholine (16:0) + cardiolipin (1-18:1, 2-18:1, 3-18:1, 4-16:1)  (mitochondrial membrane)
   Genes: TAZ1
   Evidence: PMID 22345606

246. MLCL (2-18:1, 3-16:0, 4-18:1):PC (1-16:0, 2-18:1) acyltransferase, mitochondrial membrane (r_2704), EC 2.3.1.23
   monolysocardiolipin (2-18:1, 3-16:0, 4-18:1) + phosphatidylcholine (1-16:0, 2-18:1) <=> 1-acylglycerophosphocholine (16:0) + cardiolipin (1-18:1, 2-18:1, 3-16:0, 4-18:1)  (mitochondrial membrane)
   Genes: TAZ1
   Evidence: PMID 22345606

247. MLCL (2-18:1, 3-16:1, 4-18:1):PC (1-16:0, 2-18:1) acyltransferase, mitochondrial membrane (r_2712), EC 2.3.1.23
   monolysocardiolipin (2-18:1, 3-16:1, 4-18:1) + phosphatidylcholine (1-16:0, 2-18:1) <=> 1-acylglycerophosphocholine (16:0) + cardiolipin (1-18:1, 2-18:1, 3-16:1, 4-18:1)  (mitochondrial membrane)
   Genes: TAZ1
   Evidence: PMID 22345606

248. MLCL (1-16:0, 2-16:1, 4-18:1):PC (1-16:0, 2-18:1) acyltransferase, mitochondrial membrane (r_2728), EC 2.3.1.23
   monolysocardiolipin (1-16:0, 2-16:1, 4-18:1) + phosphatidylcholine (1-16:0, 2-18:1) <=> 1-acylglycerophosphocholine (16:0) + cardiolipin (1-16:0, 2-16:1, 3-18:1, 4-18:1)  (mitochondrial membrane)
   Genes: TAZ1
   Evidence: PMID 22345606

249. MLCL (1-16:1, 2-16:1, 4-18:1):PC (1-16:0, 2-18:1) acyltransferase, mitochondrial membrane (r_2744), EC 2.3.1.23
   monolysocardiolipin (1-16:1, 2-16:1, 4-18:1) + phosphatidylcholine (1-16:0, 2-18:1) <=> 1-acylglycerophosphocholine (16:0) + cardiolipin (1-16:1, 2-16:1, 3-18:1, 4-18:1)  (mitochondrial membrane)
   Genes: TAZ1
   Evidence: PMID 22345606

250. MLCL (1-18:0, 2-16:1, 4-18:1):PC (1-16:0, 2-18:1) acyltransferase, mitochondrial membrane (r_2760), EC 2.3.1.23
   monolysocardiolipin (1-18:0, 2-16:1, 4-18:1) + phosphatidylcholine (1-16:0, 2-18:1) <=> 1-acylglycerophosphocholine (16:0) + cardiolipin (1-18:0, 2-16:1, 3-18:1, 4-18:1)  (mitochondrial membrane)
   Genes: TAZ1
   Evidence: PMID 22345606

251. MLCL (1-18:1, 2-16:1, 4-18:1):PC (1-16:0, 2-18:1) acyltransferase, mitochondrial membrane (r_2776), EC 2.3.1.23
   monolysocardiolipin (1-18:1, 2-16:1, 4-18:1) + phosphatidylcholine (1-16:0, 2-18:1) <=> 1-acylglycerophosphocholine (16:0) + cardiolipin (1-18:1, 2-16:1, 3-18:1, 4-18:1)  (mitochondrial membrane)
   Genes: TAZ1
   Evidence: PMID 22345606

252. MLCL (1-16:0, 2-18:1, 4-18:1):PC (1-16:0, 2-18:1) acyltransferase, mitochondrial membrane (r_2792), EC 2.3.1.23
   monolysocardiolipin (1-16:0, 2-18:1, 4-18:1) + phosphatidylcholine (1-16:0, 2-18:1) <=> 1-acylglycerophosphocholine (16:0) + cardiolipin (1-16:0, 2-18:1, 3-18:1, 4-18:1)  (mitochondrial membrane)
   Genes: TAZ1
   Evidence: PMID 22345606

253. lysoPC acyltransferase (1-16:0, 2-16:1), mitochondrial membrane (r_2812)
   1-acylglycerophosphocholine (16:0) + palmitoleoyl-CoA(4-) => phosphatidylcholine (1-16:0, 2-16:1) + CoA  (mitochondrial membrane)

254. lysoPC acyltransferase (1-16:0, 2-18:1), mitochondrial membrane (r_2813)
   1-acylglycerophosphocholine (16:0) + oleoyl-CoA => phosphatidylcholine (1-16:0, 2-18:1) + CoA  (mitochondrial membrane)

255. MLCL (1-16:0, 2-18:1, 4-18:1):PC (1-16:1, 2-18:1) acyltransferase, mitochondrial membrane (r_2793), EC 2.3.1.23
   monolysocardiolipin (1-16:0, 2-18:1, 4-18:1) + phosphatidylcholine (1-16:1, 2-18:1) <=> 1-acylglycerophosphocholine (16:1) + cardiolipin (1-16:0, 2-18:1, 3-18:1, 4-18:1)  (mitochondrial membrane)
   Genes: TAZ1
   Evidence: PMID 22345606

256. MLCL (2-18:1, 3-16:0, 4-16:1):PC (1-16:1, 2-18:1) acyltransferase, mitochondrial membrane (r_2673), EC 2.3.1.23
   monolysocardiolipin (2-18:1, 3-16:0, 4-16:1) + phosphatidylcholine (1-16:1, 2-18:1) <=> 1-acylglycerophosphocholine (16:1) + cardiolipin (1-18:1, 2-18:1, 3-16:0, 4-16:1)  (mitochondrial membrane)
   Genes: TAZ1
   Evidence: PMID 22345606

257. MLCL (2-18:1, 3-16:1, 4-16:1):PC (1-16:1, 2-18:1) acyltransferase, mitochondrial membrane (r_2681), EC 2.3.1.23
   monolysocardiolipin (2-18:1, 3-16:1, 4-16:1) + phosphatidylcholine (1-16:1, 2-18:1) <=> 1-acylglycerophosphocholine (16:1) + cardiolipin (1-18:1, 2-18:1, 3-16:1, 4-16:1)  (mitochondrial membrane)
   Genes: TAZ1
   Evidence: PMID 22345606

258. MLCL (2-18:1, 3-18:0, 4-16:1):PC (1-16:1, 2-18:1) acyltransferase, mitochondrial membrane (r_2689), EC 2.3.1.23
   monolysocardiolipin (2-18:1, 3-18:0, 4-16:1) + phosphatidylcholine (1-16:1, 2-18:1) <=> 1-acylglycerophosphocholine (16:1) + cardiolipin (1-18:1, 2-18:1, 3-18:0, 4-16:1)  (mitochondrial membrane)
   Genes: TAZ1
   Evidence: PMID 22345606

259. MLCL (2-18:1, 3-18:1, 4-16:1):PC (1-16:1, 2-18:1) acyltransferase, mitochondrial membrane (r_2697), EC 2.3.1.23
   monolysocardiolipin (2-18:1, 3-18:1, 4-16:1) + phosphatidylcholine (1-16:1, 2-18:1) <=> 1-acylglycerophosphocholine (16:1) + cardiolipin (1-18:1, 2-18:1, 3-18:1, 4-16:1)  (mitochondrial membrane)
   Genes: TAZ1
   Evidence: PMID 22345606

260. MLCL (2-18:1, 3-16:0, 4-18:1):PC (1-16:1, 2-18:1) acyltransferase, mitochondrial membrane (r_2705), EC 2.3.1.23
   monolysocardiolipin (2-18:1, 3-16:0, 4-18:1) + phosphatidylcholine (1-16:1, 2-18:1) <=> 1-acylglycerophosphocholine (16:1) + cardiolipin (1-18:1, 2-18:1, 3-16:0, 4-18:1)  (mitochondrial membrane)
   Genes: TAZ1
   Evidence: PMID 22345606

261. MLCL (2-18:1, 3-16:1, 4-18:1):PC (1-16:1, 2-18:1) acyltransferase, mitochondrial membrane (r_2713), EC 2.3.1.23
   monolysocardiolipin (2-18:1, 3-16:1, 4-18:1) + phosphatidylcholine (1-16:1, 2-18:1) <=> 1-acylglycerophosphocholine (16:1) + cardiolipin (1-18:1, 2-18:1, 3-16:1, 4-18:1)  (mitochondrial membrane)
   Genes: TAZ1
   Evidence: PMID 22345606

262. MLCL (1-16:0, 2-16:1, 4-18:1):PC (1-16:1, 2-18:1) acyltransferase, mitochondrial membrane (r_2729), EC 2.3.1.23
   monolysocardiolipin (1-16:0, 2-16:1, 4-18:1) + phosphatidylcholine (1-16:1, 2-18:1) <=> 1-acylglycerophosphocholine (16:1) + cardiolipin (1-16:0, 2-16:1, 3-18:1, 4-18:1)  (mitochondrial membrane)
   Genes: TAZ1
   Evidence: PMID 22345606

263. MLCL (1-16:1, 2-16:1, 4-18:1):PC (1-16:1, 2-18:1) acyltransferase, mitochondrial membrane (r_2745), EC 2.3.1.23
   monolysocardiolipin (1-16:1, 2-16:1, 4-18:1) + phosphatidylcholine (1-16:1, 2-18:1) <=> 1-acylglycerophosphocholine (16:1) + cardiolipin (1-16:1, 2-16:1, 3-18:1, 4-18:1)  (mitochondrial membrane)
   Genes: TAZ1
   Evidence: PMID 22345606

264. MLCL (1-18:0, 2-16:1, 4-18:1):PC (1-16:1, 2-18:1) acyltransferase, mitochondrial membrane (r_2761), EC 2.3.1.23
   monolysocardiolipin (1-18:0, 2-16:1, 4-18:1) + phosphatidylcholine (1-16:1, 2-18:1) <=> 1-acylglycerophosphocholine (16:1) + cardiolipin (1-18:0, 2-16:1, 3-18:1, 4-18:1)  (mitochondrial membrane)
   Genes: TAZ1
   Evidence: PMID 22345606

265. MLCL (1-18:1, 2-16:1, 4-18:1):PC (1-16:1, 2-18:1) acyltransferase, mitochondrial membrane (r_2777), EC 2.3.1.23
   monolysocardiolipin (1-18:1, 2-16:1, 4-18:1) + phosphatidylcholine (1-16:1, 2-18:1) <=> 1-acylglycerophosphocholine (16:1) + cardiolipin (1-18:1, 2-16:1, 3-18:1, 4-18:1)  (mitochondrial membrane)
   Genes: TAZ1
   Evidence: PMID 22345606

266. MLCL (1-16:1, 2-18:1, 4-18:1):PC (1-16:1, 2-18:1) acyltransferase, mitochondrial membrane (r_2809), EC 2.3.1.23
   monolysocardiolipin (1-16:1, 2-18:1, 4-18:1) + phosphatidylcholine (1-16:1, 2-18:1) <=> 1-acylglycerophosphocholine (16:1) + cardiolipin (1-16:1, 2-18:1, 3-18:1, 4-18:1)  (mitochondrial membrane)
   Genes: TAZ1
   Evidence: PMID 22345606

267. lysoPC acyltransferase (1-16:1, 2-16:1), mitochondrial membrane (r_2814)
   1-acylglycerophosphocholine (16:1) + palmitoleoyl-CoA(4-) => phosphatidylcholine (1-16:1, 2-16:1) + CoA  (mitochondrial membrane)

268. lysoPC acyltransferase (1-16:1, 2-18:1), mitochondrial membrane (r_2815)
   1-acylglycerophosphocholine (16:1) + oleoyl-CoA => phosphatidylcholine (1-16:1, 2-18:1) + CoA  (mitochondrial membrane)

269. MLCL (1-16:1, 2-18:1, 4-18:1):PC (1-18:1, 2-18:1) acyltransferase, mitochondrial membrane (r_2811), EC 2.3.1.23
   monolysocardiolipin (1-16:1, 2-18:1, 4-18:1) + phosphatidylcholine (1-18:1, 2-18:1) <=> 1-acylglycerophosphocholine (18:1) + cardiolipin (1-16:1, 2-18:1, 3-18:1, 4-18:1)  (mitochondrial membrane)
   Genes: TAZ1
   Evidence: PMID 22345606

270. MLCL (1-16:0, 2-18:1, 4-18:1):PC (1-18:1, 2-18:1) acyltransferase, mitochondrial membrane (r_2795), EC 2.3.1.23
   monolysocardiolipin (1-16:0, 2-18:1, 4-18:1) + phosphatidylcholine (1-18:1, 2-18:1) <=> 1-acylglycerophosphocholine (18:1) + cardiolipin (1-16:0, 2-18:1, 3-18:1, 4-18:1)  (mitochondrial membrane)
   Genes: TAZ1
   Evidence: PMID 22345606

271. lysoPC acyltransferase (1-18:1, 2-16:1), mitochondrial membrane (r_2818)
   1-acylglycerophosphocholine (18:1) + palmitoleoyl-CoA(4-) => phosphatidylcholine (1-18:1, 2-16:1) + CoA  (mitochondrial membrane)

272. lysoPC acyltransferase (1-18:1, 2-18:1), mitochondrial membrane (r_2819)
   1-acylglycerophosphocholine (18:1) + oleoyl-CoA => phosphatidylcholine (1-18:1, 2-18:1) + CoA  (mitochondrial membrane)